One subsystem of bin_196 (David-Lee86/min-com-choc), a genome-scale metabolic model of an organism or community that the file does not name: 3 reactions and 7 genes.

reaction | equation | compartment | EC | gene rule | PMID
nucleoside-triphosphate diphosphatase | dCTP + H2O => H+ + dCMP + diphosphate | cytosol | - | (bin_196_contig100_13886_14155_-) or (bin_196_contig120_12879_13199_+) or (bin_196_contig17_47830_48102_-) or (bin_196_contig125_14484_14654_+) or (bin_196_contig125_13956_14282_+) or (bin_196_contig130_9370_9912_+) or (bin_196_contig120_11437_12882_+) | -
dUTP nucleotidohydrolase | dUTP + H2O => H+ + dUMP + diphosphate | cytosol | - | (bin_196_contig100_13886_14155_-) or (bin_196_contig120_12879_13199_+) or (bin_196_contig17_47830_48102_-) or (bin_196_contig125_14484_14654_+) or (bin_196_contig125_13956_14282_+) or (bin_196_contig130_9370_9912_+) or (bin_196_contig120_11437_12882_+) | -
RXN-14188 | 5-hydroxy-CTP + H2O => 5-hydroxy-CMP + diphosphate + H+ | cytosol | - | - | -

Genes: bin_196_contig100_13886_14155_-, bin_196_contig120_12879_13199_+, bin_196_contig17_47830_48102_-, bin_196_contig125_14484_14654_+, bin_196_contig125_13956_14282_+, bin_196_contig130_9370_9912_+, bin_196_contig120_11437_12882_+

Subsystem: pyrimidine deoxyribonucleotides dephosphorylation